. (ModelSEED/MicrobiomeNotebooks): genome-scale metabolic model of Catenibacterium mitsuokai DSM 15897
File Catenibacterium-mitsuokai-DSM-15897-MAF-2 in the GitHub repository ModelSEED/MicrobiomeNotebooks.

The model has 1035 reactions, 1009 metabolites and 700 genes. Metabolites by compartment: cytosol 924, extracellular 85.
The model file names no subsystems; reactions are grouped by the subsystem or pathway that their identifiers have in BiGG, VMH, KEGG or MetaCyc, so a group may be only a fragment of its pathway.

Subsystems (reactions, genes):
- Reactions with no subsystem: 270, 213
- Transport: 90, 153
- Exchange and demand reactions: 88, 0
- Purine metabolism: 52, 35
- Pyrimidine metabolism: 51, 30
- Fatty acid biosynthesis: 37, 13
- Galactose metabolism: 26, 33
- Arginine and proline metabolism: 22, 27
- Phenylalanine, tyrosine and tryptophan biosynthesis: 21, 12
- Cysteine and methionine metabolism: 17, 17
- Glycine, serine and threonine metabolism: 17, 18
- Lysine biosynthesis: 15, 10
- Nicotinate and nicotinamide metabolism: 15, 12
- Glycolysis / Gluconeogenesis: 14, 18
- Alanine, aspartate and glutamate metabolism: 14, 21
- Pantothenate and CoA biosynthesis: 13, 7
- Valine, leucine and isoleucine biosynthesis: 13, 8
- Terpenoid backbone biosynthesis: 12, 7
- Histidine metabolism: 11, 15
- One carbon pool by folate: 11, 8
- Amino sugar and nucleotide sugar metabolism: 11, 15
- Glycerophospholipid metabolism: 10, 2
- Methane metabolism: 9, 5
- Vitamin B6 metabolism: 9, 8
- Pentose phosphate pathway: 9, 13
- Folate biosynthesis: 9, 3
- Starch and sucrose metabolism: 8, 8
- Glyoxylate and dicarboxylate metabolism: 7, 5
- Pyruvate metabolism: 7, 8
- Peptidoglycan biosynthesis: 6, 4
- Benzoate degradation: 6, 3
- Fatty acid elongation: 6, 1
- Riboflavin metabolism: 6, 1
- Thiamine metabolism: 6, 5
- Citrate cycle (TCA cycle): 6, 4
- biotin biosynthesis I: 6, 5
- Porphyrin and chlorophyll metabolism: 6, 0
- methanofuran biosynthesis: 6, 0
- Fructose and mannose metabolism: 5, 8
- Valine, leucine and isoleucine degradation: 4, 2
- Propanoate metabolism: 4, 4
- molybdenum cofactor biosynthesis: 4, 5
- archaetidylserine and archaetidylethanolamine biosynthesis: 4, 0
- Glycerolipid metabolism: 3, 3
- Phenylalanine metabolism: 3, 7
- D-Glutamine and D-glutamate metabolism: 3, 3
- beta-Alanine metabolism: 3, 1
- Lysine degradation: 3, 1
- Pentose and glucuronate interconversions: 2, 3
- Taurine and hypotaurine metabolism: 2, 2
- Inositol phosphate metabolism: 2, 1
- Carbon fixation in photosynthetic organisms: 2, 3
- Biotin metabolism: 2, 1
- Streptomycin biosynthesis: 2, 1
- D-Alanine metabolism: 2, 2
- Sulfur metabolism: 2, 1
- Tryptophan metabolism: 2, 0
- coenzyme M biosynthesis I: 2, 0
- archaetidylinositol biosynthesis: 2, 0
- methylglyoxal degradation VI: 1, 1
- S-adenosyl-L-methionine cycle I: 1, 1
- superpathway of (Kdo)2-lipid A biosynthesis: 1, 1
- (aminomethyl)phosphonate degradation: 1, 3
- Fatty Acid Degradation: 1, 1
- Steroid hormone biosynthesis: 1, 1
- L-lysine biosynthesis I: 1, 1
- glycerol degradation I: 1, 1
- Ubiquinone and other terpenoid-quinone biosynthesis: 1, 5
- rubber biosynthesis: 1, 1
- glycerol degradation V: 1, 2
- Glutathione metabolism: 1, 5
- vancomycin resistance I: 1, 1
- ophiobolin F biosynthesis: 1, 1
- enterobacterial common antigen biosynthesis: 1, 1
- Selenocompound metabolism: 1, 1
- superpathway of histidine, purine, and pyrimidine biosynthesis: 1, 1
- Lipopolysaccharide biosynthesis: 1, 2
- 9-decynoate biosynthesis: 1, 2
- sedoheptulose bisphosphate bypass: 1, 4
- lactate biosynthesis (archaea): 1, 1
- superpathway of branched chain amino acid biosynthesis: 1, 1
- ATP biosynthesis: 1, 9
- methylerythritol phosphate pathway I: 1, 1
- Entner-Doudoroff pathway III (semi-phosphorylative): 1, 1
- thioredoxin pathway: 1, 1
- thiazole biosynthesis I (facultative anaerobic bacteria): 1, 1
- glycogen degradation I: 1, 2
- thiazole component of thiamine diphosphate biosynthesis I: 1, 2
- tetrahydromethanopterin biosynthesis: 1, 1
- Nitrogen metabolism: 1, 0
- aminopropanol phosphate biosynthesis II: 1, 0
- L-lysine degradation VII: 1, 0
- superpathway of chorismate metabolism: 1, 0
- Tyrosine metabolism: 1, 0

Biomass reaction GramNegativeBiomass: 0.0332 DNA + 0.6256 Protein + 0.2202 mRNA + 0.00548423 CoM + 0.00548423 5-O-({[(2S)-1-{[(1S)-1-carboxylato-4-{[(1S)-1-carboxylato-4-{[(1S)-1,3-dicarboxylatopropyl]amino}-4-oxobutyl]amino}-4-oxobutyl]amino}-1-oxopropan-2-yl]oxy}phosphinato)-1-deoxy-1-(8-hydroxy-2,4-dioxo-2H-pyrimido[4,5-b]quinolin-3-id-10(4H)-yl)-D-ribitol + 0.00548423 Calomide + 0.00548423 HTP + 0.00548423 Tetrahydrofolate + 0.00548423 Acetyl-CoA + 0.00548423 CoA + 0.00548423 NAD + 0.00548423 NADH + 0.00548423 NADP + 0.00548423 NADPH + 0.00548423 Succinyl-CoA + 0.00548423 methanofuran b + 0.00548423 Putrescine + 0.00548423 Spermidine + 0.00548423 ACP + 0.0106068 2,3-bis-O-geranylgeranyl-sn-glycero-1-phosphoethanolamine + 0.0106068 (2S)-2,3-bis{[(3R,7R,11R)-3,7,11,15-tetramethylhexadecyl]oxy}propyl (1S,2R,3S,4S,5R,6R)-2,3,4,6-tetrahydroxy-5-(phosphonatooxy)cyclohexyl phosphate + 0.0106068 2,3-O-diphytanyl-sn-glycero-1-phospho-myo-inositol + 0.0106068 2,3-O-phytanyl-sn-glycero-1-phosphoethanolamine + 0.0106068 (2S,8S,12E,16E,20E)-2-azaniumyl-13,17,21,25-tetramethyl-5-oxido-8-{[(2E,6E,10E)-3,7,11,15-tetramethylhexadeca-2,6,10,14-tetraen-1-yl]oxy}-4,6,10-trioxa-5-phosphahexacosa-12,16,20,24-tetraen-1-oate 5-oxide + 0.0106068 (2S,8S,13R,17R,21R)-2-azaniumyl-13,17,21,25-tetramethyl-5-oxido-8-{[(3R,7R,11R)-3,7,11,15-tetramethylhexadecyl]oxy}-4,6,10-trioxa-5-phosphahexacosan-1-oate 5-oxide + 0.00432681 UDP-glucose + 0.00432681 UDP-galactose + 0.00432681 UDP-N-acetyl-D-galactosamine + 0.00432681 UDPglucuronate + 40 ATP + 40 H2O => 0.00548423 Dimethylbenzimidazole + 0.00548423 Cobinamide + 39.9945 ADP + 0.00548423 apo-ACP + 39.9945 Phosphate + 40 H+ + Biomass